AGORA2 Streptococcus pneumoniae GA49194: Cholesterol metabolism
Organism: Streptococcus pneumoniae GA49194
3 reactions and 2 genes.

- Dimethylallyl diphosphate + Isopentenyl diphosphate -> Geranyl diphosphate + Diphosphate in the cytosol. Dimethylallyltranstransferase (EC 2.5.1.1), encoded by unknown genes and CN64_RS08720 and unknown gene.
- Geranyl diphosphate + Isopentenyl diphosphate -> Farnesyl diphosphate + Diphosphate in the cytosol. Geranyltranstransferase (EC 2.5.1.10), encoded by unknown genes and CN64_RS08720.
- Farnesyl diphosphate + Isopentenyl diphosphate -> Diphosphate + trans,trans,cis-Geranylgeranyl diphosphate in the cytosol. Farnesyltranstransferase (Trans, Trans, Cis-Geranylgeranyl Diphosphate-Generating) (EC 2.5.1.-), encoded by CN64_RS04535.